One subsystem of Model Exported from COBRA Toolbox (emilpaulitz/PCM), a genome-scale metabolic model of an organism or community that the file does not name: 13 reactions and 6 genes.

1. AGN dehydratase, EC 4.2.1.91
   H+, proton + Arogenate → H2O, water + CO2, carbon dioxide + Phenylalanine  (chloroplast)
   Genes: ATSus_1_1G17070

2. AGN dehydratase, EC 4.2.1.91
   H+, proton + Arogenate → H2O, water + CO2, carbon dioxide + Phenylalanine  (chloroplast)
   Genes: ATSus_1_2G27090

3. AGN dehydratase, EC 4.2.1.91
   H+, proton + Arogenate → H2O, water + CO2, carbon dioxide + Phenylalanine  (chloroplast)
   Genes: ATSus_1_3G16970

4. AGN dehydratase, EC 4.2.1.91
   H+, proton + Arogenate → H2O, water + CO2, carbon dioxide + Phenylalanine  (chloroplast)
   Genes: ATSus_1_5G29340

5. L-arogenate hydro-lyase (decarboxylating; L-phenylalanine-forming)
   H+, proton + Arogenate → H2O, water + CO2, carbon dioxide + Phenylalanine  (chloroplast)
   Genes: ATSus_1_1G17070
   Note: Evidence and GPR from Uniprot or BRENDA

6. L-arogenate hydro-lyase (decarboxylating; L-phenylalanine-forming)
   H+, proton + Arogenate → H2O, water + CO2, carbon dioxide + Phenylalanine  (chloroplast)
   Genes: ATSus_1_2G27090
   Note: Evidence and GPR from Uniprot or BRENDA

7. L-arogenate hydro-lyase (decarboxylating; L-phenylalanine-forming)
   H+, proton + Arogenate → H2O, water + CO2, carbon dioxide + Phenylalanine  (chloroplast)
   Genes: ATSus_1_3G16970
   Note: Evidence and GPR from Uniprot or BRENDA

8. Chorismate pyruvatemutase, EC 5.4.99.5
   Chorismate → Prephenate  (chloroplast)
   Genes: ATSus_1_3G38520

9. Chorismate pyruvatemutase (reversible), EC 5.4.99.5
   Prephenate → Chorismate  (chloroplast)
   Genes: ATSus_1_3G38520

10. L-arogenate:2-oxoglutarate aminotransferase (reversible)
   Aspartate + Prephenate → Oxaloacetate + Arogenate  (chloroplast)
   Genes: ATSus_1_2G21910
   Note: Imported from aragem model, gpr from Uniprot

11. L-arogenate:2-oxoglutarate aminotransferase
   Oxaloacetate + Arogenate → Aspartate + Prephenate  (chloroplast)
   Genes: ATSus_1_2G21910
   Note: Imported from aragem model, gpr from Uniprot

12. L-arogenate:2-oxoglutarate aminotransferase (reversible), EC 2.6.1.79
   Glutamate + Prephenate → alpha-Ketoglutarate, 2-Oxoglutarate + Arogenate  (chloroplast)
   Genes: ATSus_1_2G21910

13. L-arogenate:2-oxoglutarate aminotransferase, EC 2.6.1.79
   alpha-Ketoglutarate, 2-Oxoglutarate + Arogenate → Glutamate + Prephenate  (chloroplast)
   Genes: ATSus_1_2G21910

Genes: ATSus_1_1G17070, ATSus_1_2G27090, ATSus_1_3G16970, ATSus_1_5G29340, ATSus_1_3G38520, ATSus_1_2G21910

Subsystem: MetaCyc:L-phenylalanine biosynthesis II